One subsystem of Enterobacter-Hormaechei (paromita98/RECONSTRUCTION-OF-GENOME-SCALE-METABOLIC-MODEL), a genome-scale metabolic model of Enterobacter hormaechei: 4 reactions and 2 genes.

1. L-Alanine:2-oxoglutarate aminotransferase, EC 2.6.1.2
   2-Oxoglutarate + L-Alanine <-> Pyruvate + L-Glutamate  (cytosol)
   Genes: NZ_CP035385_1_3290971_3292182

2. pyruvate ferredoxin oxidoreductase, EC 1.2.7.1
   H+ + CO2 + Acetyl-CoA + 2 Reducedferredoxin <-> Pyruvate + CoA + 2 Oxidizedferredoxin  (cytosol)
   Genes: NZ_CP035385_1_2494561_2498061

3. PDH2, EC 1.2.7.1, 1.2.7.2
   2 H+ + Pyruvate + CoA + FMN -> CO2 + Acetyl-CoA + FMNH2  (cytosol)

4. 2-oxobutanoate:ferredoxin 2-oxidoreductase (CoA-propionylating), EC 1.2.7.1, 1.2.7.2
   CoA + 2-Oxobutyrate + 2 Oxidizedferredoxin -> H+ + CO2 + Propionyl-CoA + 2 Reducedferredoxin  (cytosol)

Subsystem: PWY-8189